Sphingolipid metabolism in Spirochaeta africana (strain ATCC 700263 / DSM 8902 / Z-7692)
Subsystem of Path2Models BMID000000142387, a genome-scale metabolic model of Spirochaeta africana (strain ATCC 700263 / DSM 8902 / Z-7692). It holds 3 reactions and 2 genes.
The model assigns no subsystems; reactions are grouped by the KEGG pathway of their KEGG reaction, so a group may be only a fragment of its pathway. Arrows are two-way because the pipeline did not curate directions.

reaction | equation | compartment | EC | gene rule | PMID
MNXR54757_i: Digalactosylceramide galactohydrolase | H2O + lactosyl-N-acylsphingosine <=> D-galactosyl-N-acylsphingosine + D-galactopyranose | intracellular | 3.2.1.22 | Spiaf_0279 | -
MNXR14480_i: D-Glucosyl-N-acylsphingosine glucohydrolase | H2O + beta-D-glucosyl-(1<->1)-ceramide <=> N-acylsphingosine + D-glucopyranose | intracellular | 3.2.1.45, 3.2.1.62 | Spiaf_0704 | -
MNXR56950_i: UDP-glucose:N-acylsphingosine D-glucosyltransferase | H(+) + UDP + beta-D-glucosyl-(1<->1)-ceramide <=> N-acylsphingosine + UDP-D-glucose(2-) | intracellular | 2.4.1.80 | Spiaf_0704 | -

Genes: Spiaf_0279, Spiaf_0704